Path2Models BMID000000141388: Reactions with no subsystem (part 6 of 7)
Organism: Achromobacter xylosoxidans (strain A8)
916 reactions and 1013 genes.

632. MNXR38000_i, EC 2.7.7.56
   ribonucleoside diphosphate + an uncharged tRNA ⇌ a tRNA precursor with a short 3' extension + phosphate  (intracellular)
   Genes: MetaCyc_GJUB_6217_MONOMER or MetaCyc_GJUB_3354_MONOMER

633. MNXR36846_i, EC 3.1.11.2
   DNA ⇌ DNA + a nucleoside monophosphate  (intracellular)
   Genes: MetaCyc_GJUB_2589_MONOMER or MetaCyc_GJUB_6173_MONOMER

634. 3',5'-Cyclic-nucleotide 5'-nucleotidohydrolase, EC 3.1.4.17
   H(+) + a nucleoside monophosphate ⇌ a nucleoside 3',5'-cyclic phosphate + H2O  (intracellular)
   Genes: MetaCyc_GJUB_212_MONOMER

635. MNXR36848_i, EC 3.1.13.1
   a nucleoside monophosphate ⇌ RNase II degradation substrate mRNA  (intracellular)
   Genes: MetaCyc_GJUB_2095_MONOMER or MetaCyc_GJUB_1955_MONOMER

636. MNXR37998_i, EC 3.1.13.1
   a tRNA precursor with a 5' extension and a long 3' trailer ⇌ a tRNA precursor with a 5' extension and a short 3' extension + a nucleoside monophosphate  (intracellular)
   Genes: MetaCyc_GJUB_2095_MONOMER or MetaCyc_GJUB_1955_MONOMER

637. MNXR24313_i, EC 3.1.26.12
   a polycistronic tRNA precursor ⇌ a tRNA precursor with a 5' extension and a short 3' extension + a polycistronic tRNA precursor  (intracellular)
   Genes: MetaCyc_GJUB_1534_MONOMER or MetaCyc_GJUB_2095_MONOMER

638. MNXR37999_i, EC 2.7.7.56
   ribonucleoside diphosphate + a tRNA precursor with a 5' extension ⇌ a tRNA precursor with a 5' extension and a short 3' extension + phosphate  (intracellular)
   Genes: MetaCyc_GJUB_6217_MONOMER or MetaCyc_GJUB_3354_MONOMER

639. MNXR24306_i, EC 3.1.26.12
   a polycistronic tRNA precursor ⇌ a polycistronic tRNA precursor + a tRNA precursor with a 5' extension and a long 3' trailer  (intracellular)
   Genes: MetaCyc_GJUB_1534_MONOMER or MetaCyc_GJUB_2095_MONOMER

640. MNXR37944_i, EC 3.1.13.1
   a tRNA precursor with a 5' extension and a long 3' trailer ⇌ a tRNA precursor with a 5' extension + a nucleoside monophosphate  (intracellular)
   Genes: MetaCyc_GJUB_1955_MONOMER

641. MNXR38004_i, EC 3.1.13.1
   a nucleoside monophosphate ⇌ mutated tRNA  (intracellular)
   Genes: MetaCyc_GJUB_1955_MONOMER

642. 5'-ribonucleotide phosphohydrolase, EC 3.1.3.31, 3.1.3.5
   H2O + a nucleoside monophosphate ⇌ ribonucleoside + phosphate  (intracellular)
   Genes: MetaCyc_GJUB_279_MONOMER or MetaCyc_GJUB_3416_MONOMER or MetaCyc_GJUB_5921_MONOMER

643. MNXR61639_i, EC 3.1.13.3
   H2O + oligonucleotide ⇌ a nucleoside monophosphate  (intracellular)
   Genes: MetaCyc_GJUB_1755_MONOMER

644. MNXR61637_i, EC 3.1.11.6
   H2O + single-stranded DNA ⇌ a single-stranded oligodeoxyribonucleotide + a nucleoside monophosphate  (intracellular)
   Genes: MetaCyc_GJUB_1832_MONOMER or MetaCyc_GJUB_4140_MONOMER

645. MNXR61655_i, EC 3.1.26.4
   H2O + a RNA-DNA hybrid ⇌ DNA + a nucleoside monophosphate  (intracellular)
   Genes: MetaCyc_GJUB_701_MONOMER or MetaCyc_GJUB_2815_MONOMER

646. MNXR61738_i, EC 3.2.2.21
   DNA + an alkylated nucleobase ⇌ an alkylated DNA + H2O  (intracellular)
   Genes: MetaCyc_GJUB_1996_MONOMER

647. MNXR36914_i, EC 3.2.2.23
   DNA + 2,6-diamino-5-formamido-4-hydroxypyrimidine ⇌ a DNA containing ring-opened 7-methylguanine + H2O  (intracellular)
   Genes: MetaCyc_GJUB_5592_MONOMER

648. Deoxynucleoside triphosphate:DNA deoxynucleotidyltransferase, EC 2.7.7.31, 2.7.7.49, 2.7.7.7
   2'-deoxyribonucleoside triphosphate + DNA ⇌ diphosphate(3-) + DNA  (intracellular)
   Genes: MetaCyc_GJUB_2_MONOMER or MetaCyc_GJUB_704_MONOMER or MetaCyc_GJUB_1568_MONOMER or MetaCyc_GJUB_1805_MONOMER or MetaCyc_GJUB_2008_MONOMER or MetaCyc_GJUB_2342_MONOMER or MetaCyc_GJUB_2838_MONOMER or MetaCyc_GJUB_3522_MONOMER or MetaCyc_GJUB_4819_MONOMER or MetaCyc_GJUB_5002_MONOMER

649. RXN66-484
   pristanate + CoA + ATP ⇌ pristanoyl-CoA + diphosphate(3-) + AMP  (intracellular)

650. MNXR22341_i, EC 6.2.1.3
   diphosphate(3-) + AMP + 3-[(3aS,4S,7aS)-7a-methyl-1,5-dioxo-octahydro-1H-inden-4-yl]propanoyl-CoA ⇌ CoA + ATP + 9,17-dioxo-1,2,3,4,10,19-hexanorandrostan-5-oate  (intracellular)
   Genes: MetaCyc_GJUB_813_MONOMER or MetaCyc_GJUB_2583_MONOMER

651. MNXR62670_i, EC 6.2.1.3
   2 H(+) + 3-oxocholest-4-en-26-oate + CoA + ATP ⇌ diphosphate(3-) + AMP + 3-oxocholest-4-en-26-oyl-CoA  (intracellular)
   Genes: MetaCyc_GJUB_813_MONOMER or MetaCyc_GJUB_2583_MONOMER

652. MNXR20176_i, EC 6.3.4.15
   a biotinylated [BCCP monomer] + diphosphate(3-) + AMP ⇌ a [biotin-carboxyl-carrier protein monomer] + ATP + biotin  (intracellular)
   Genes: MetaCyc_GJUB_2860_MONOMER or MetaCyc_GJUB_6277_MONOMER

653. MNXR20434_i, EC 2.7.7.42
   ATP + a glutamine synthase ⇌ diphosphate(3-) + adenylyl-glutamine synthase  (intracellular)
   Genes: MetaCyc_GJUB_2130_MONOMER

654. diphosphate phosphohydrolase, EC 3.6.1.1
   H(+) + 2 phosphate ⇌ diphosphate(3-) + H2O  (intracellular)
   Genes: MetaCyc_GJUB_1885_MONOMER

655. MNXR63860_i, EC 2.7.7.77
   H(+) + MoO2-molybdopterin cofactor + GTP ⇌ diphosphate(3-) + Mo(VI)-molybdopterin guanine dinucleotide  (intracellular)
   Genes: MetaCyc_GJUB_2965_MONOMER or MetaCyc_GJUB_5186_MONOMER

656. MNXR63715_i, EC 2.5.1.39
   4-hydroxybenzoate + all-trans-Heptaprenyl diphosphate ⇌ diphosphate(3-) + 3-heptaprenyl-4-hydroxybenzoate  (intracellular)
   Genes: MetaCyc_GJUB_6333_MONOMER

657. MNXR56197_i, EC 2.5.1.39
   H(+) + diphosphate(3-) + 3-decaprenyl-4-hydroxybenzoate ⇌ 4-hydroxybenzoate + all-trans-decaprenyl diphosphate  (intracellular)
   Genes: MetaCyc_GJUB_6333_MONOMER

658. MNXR21421_i, EC 2.5.1.39
   4-hydroxybenzoate + a polyisoprenyl diphosphate ⇌ diphosphate(3-) + a 4-hydroxy-3-polyprenylbenzoate  (intracellular)
   Genes: MetaCyc_GJUB_6333_MONOMER

659. ATP:streptomycin 3''-adenylyltransferase, EC 2.7.7.47
   diphosphate(3-) + 3''-adenylylstreptomycin(2+) ⇌ streptomycin(3+) + ATP  (intracellular)
   Genes: MetaCyc_GJUB_3722_MONOMER

660. ATP:streptomycin 3''-phosphotransferase, EC 2.7.1.87
   H(+) + streptomycin 3''-phosphate(1+) + ADP ⇌ streptomycin(3+) + ATP  (intracellular)
   Genes: MetaCyc_GJUB_2493_MONOMER

661. MNXR63929_i, EC 3.6.1.-
   H2O + messenger RNA ⇌ diphosphate(3-) + an mRNA with a 5'-monophosphate  (intracellular)
   Genes: MetaCyc_GJUB_749_MONOMER

662. GTP:GTP guanylyltransferase, EC 2.7.7.65
   2 diphosphate(3-) + c-di-GMP(2-) ⇌ 2 GTP  (intracellular)
   Genes: MetaCyc_GJUB_582_MONOMER or MetaCyc_GJUB_822_MONOMER or MetaCyc_GJUB_845_MONOMER or MetaCyc_GJUB_1862_MONOMER or MetaCyc_GJUB_1933_MONOMER or MetaCyc_GJUB_2021_MONOMER or MetaCyc_GJUB_2220_MONOMER or MetaCyc_GJUB_2221_MONOMER or MetaCyc_GJUB_2224_MONOMER or MetaCyc_GJUB_2243_MONOMER or MetaCyc_GJUB_2335_MONOMER or MetaCyc_GJUB_2826_MONOMER or MetaCyc_GJUB_3201_MONOMER or MetaCyc_GJUB_3814_MONOMER or MetaCyc_GJUB_3820_MONOMER or MetaCyc_GJUB_5522_MONOMER or MetaCyc_GJUB_5643_MONOMER or MetaCyc_GJUB_5723_MONOMER or MetaCyc_GJUB_5791_MONOMER or MetaCyc_GJUB_6066_MONOMER or MetaCyc_GJUB_3472_MONOMER

663. MNXR20224_i, EC 6.2.1.22
   acetate + ATP + a [citrate-lyase] (thiol form) ⇌ diphosphate(3-) + AMP + a [citrate-lyase] (acetyl form)  (intracellular)

664. MNXR19391_i, EC 2.3.1.49
   S-acetylphosphopantotheine(2-) + a [citrate-lyase] (thiol form) ⇌ D-pantetheine 4'-phosphate + a [citrate-lyase] (acetyl form)  (intracellular)

665. MNXR20227_i, EC 3.1.2.16
   6 H2O + a [citrate-lyase] (acetyl form) ⇌ 6 acetate + a [citrate-lyase] (thiol form)  (intracellular)

666. MNXR20754_i, EC 4.99.1.2
   H(+) + phenylmercury acetate ⇌ Hg(2+) + benzene + acetate  (intracellular)

667. MNXR62346_i, EC 3.5.1.104
   H2O + peptidoglycan ⇌ H(+) + a deacetylated peptidoglycan + acetate  (intracellular)
   Genes: MetaCyc_GJUB_6285_MONOMER

668. phenyl acetate acetylhydrolase, EC 3.1.1.2
   H2O + phenyl acetate ⇌ H(+) + acetate + phenol  (intracellular)
   Genes: MetaCyc_GJUB_3399_MONOMER

669. aryl-sulfate sulfohydrolase, EC 3.1.6.1
   H(+) + phenol + sulfate ⇌ aryl sulfate + H2O  (intracellular)
   Genes: MetaCyc_GJUB_329_MONOMER or MetaCyc_GJUB_843_MONOMER or MetaCyc_GJUB_1329_MONOMER or MetaCyc_GJUB_1385_MONOMER or MetaCyc_GJUB_3053_MONOMER or MetaCyc_GJUB_3217_MONOMER or MetaCyc_GJUB_3732_MONOMER or MetaCyc_GJUB_3834_MONOMER or MetaCyc_GJUB_4208_MONOMER or MetaCyc_GJUB_3117_MONOMER

670. Hg:NADP+ oxidoreductase, EC 1.16.1.1
   H(+) + mercury(0) + NADP(+) ⇌ Hg(2+) + NADPH  (intracellular)
   Genes: MetaCyc_GJUB_1070_MONOMER

671. MNXR63196_i, EC 6.3.4.19
   2 H(+) + diphosphate(3-) + AMP + a [tRNAIle2]-2-lysidine34 ⇌ a [tRNAIle2]-cytidine34 + ATP + L-lysinium(1+)  (intracellular)
   Genes: MetaCyc_GJUB_4537_MONOMER

672. MNXR63945_i, EC 3.1.7.2
   H(+) + diphosphate(3-) + GTP ⇌ H(+) + guanosine 3'-diphosphate 5'-triphosphate + H2O  (intracellular)
   Genes: MetaCyc_GJUB_3366_MONOMER

673. MNXR63935_i, EC 2.5.1.75
   Dimethylallyl diphosphate + polynucleotide ⇌ diphosphate(3-) + a tRNA containing N6-dimethylallyladenosine  (intracellular)
   Genes: MetaCyc_GJUB_908_MONOMER

674. MNXR62071_i, EC 2.7.7.19
   ATP + messenger RNA ⇌ diphosphate(3-) + messenger RNA  (intracellular)
   Genes: MetaCyc_GJUB_904_MONOMER

675. MNXR63932_i, EC 2.7.7.41
   H(+) + a 1,2-diacylglycerol-3-phosphate + CTP(3-) ⇌ diphosphate(3-) + a CDP-2,3,4-saturated-diacylglycerol  (intracellular)
   Genes: MetaCyc_GJUB_2806_MONOMER

676. MNXR64146_i, EC 6.2.1.-
   diphosphate(3-) + AMP + a (R)-2-hydroxy straight chain 2,3,4-saturated fatty acyl CoA ⇌ CoA + ATP + a (R)-2-hydroxy straight chain 2,3,4-saturated fatty acid  (intracellular)

677. NTP phosphohydrolase, EC 3.6.1.15, 3.6.4.13
   H2O + ribonucleoside triphosphate ⇌ 2 H(+) + ribonucleoside diphosphate + phosphate  (intracellular)
   Genes: MetaCyc_GJUB_3349_MONOMER

678. 2'-Deoxyribonucleoside triphosphate:oxydized-thioredoxin 2'-oxidoreductase, EC 1.17.4.2
   thioredoxin + ribonucleoside triphosphate ⇌ thioredoxin disulfide + H2O + 2'-deoxyribonucleoside triphosphate  (intracellular)
   Genes: MetaCyc_GJUB_2917_MONOMER

679. MNXR22346_i, EC 3.1.2.-
   H2O + 3-[(3aS,4S,5R,7aS)-5-hydroxy-7a-methyl-1-oxo-octahydro-1H-inden-4-yl]-3-oxopropanoyl-CoA ⇌ H(+) + 3-[(3aS,4S,5R,7aS)-5-hydroxy-7a-methyl-1-oxo-octahydro-1H-indene-4-carboxylate + acetyl-CoA(4-)  (intracellular)

680. MNXR37479_i
   intracellular S0 + holo-[acyl-carrier protein] ⇌ a perthiol + intracellular S0  (intracellular)

681. MNXR37480_i
   a DsrEFH complex + a perthiol ⇌ [DsrEFH complex] persulfide + holo-[acyl-carrier protein]  (intracellular)

682. MNXR21810_i
   a DsrEFH complex + [DsrC] persulfide ⇌ [DsrEFH complex] persulfide + a DsrC sulfur carrier protein  (intracellular)

683. MNXR21792_i
   a DsrC protein with an intramolecular disulfide bond ⇌ a DsrC sulfur carrier protein  (intracellular)

684. MNXR22144_i, EC 3.1.1.32
   H2O + 1-palmitoyl-2-linoleoyl-phosphatidylcholine ⇌ H(+) + palmitate + 2-18:2(9Z,12Z)-lysophosphatidylcholine  (intracellular)
   Genes: MetaCyc_GJUB_4729_MONOMER

685. MNXR61613_i, EC 2.7.3.9
   pyruvate + 3'-phospho-L-histidine ⇌ a [protein]-L-histidine + phosphoenolpyruvate  (intracellular)
   Genes: MetaCyc_GJUB_2267_MONOMER

686. MNXR19579_i, EC 2.7.13.3
   H(+) + a protein N-phospho-L-histidine + ADP ⇌ ATP + a [protein]-L-histidine  (intracellular)
   Genes: MetaCyc_GJUB_5786_MONOMER or MetaCyc_GJUB_429_MONOMER or MetaCyc_GJUB_751_MONOMER or MetaCyc_GJUB_1043_MONOMER or MetaCyc_GJUB_1045_MONOMER or MetaCyc_GJUB_1120_MONOMER or MetaCyc_GJUB_1191_MONOMER or MetaCyc_GJUB_1965_MONOMER or MetaCyc_GJUB_2102_MONOMER or MetaCyc_GJUB_2219_MONOMER or MetaCyc_GJUB_2720_MONOMER or MetaCyc_GJUB_2736_MONOMER or MetaCyc_GJUB_3033_MONOMER or MetaCyc_GJUB_3346_MONOMER or MetaCyc_GJUB_3631_MONOMER or MetaCyc_GJUB_5285_MONOMER or MetaCyc_GJUB_6025_MONOMER or MetaCyc_GJUB_6026_MONOMER or MetaCyc_GJUB_6466_MONOMER or MetaCyc_GJUB_6506_MONOMER

687. MNXR62005_i, EC 2.7.1.69
   3'-phospho-L-histidine + alpha-lactose ⇌ lactose 6-phosphate + a [protein]-L-histidine  (intracellular)
   Genes: MetaCyc_GJUB_6143_MONOMER

688. MNXR61950_i, EC 2.7.1.69
   H2O + a [protein]-L-histidine + D-fructofuranose 1-phosphate(2-) ⇌ keto-D-fructose + 3'-phospho-L-histidine  (intracellular)
   Genes: MetaCyc_GJUB_6143_MONOMER

689. MNXR61610_i, EC 2.7.1.69
   sucrose + 3'-phospho-L-histidine ⇌ a [protein]-L-histidine + sugar phosphate  (intracellular)
   Genes: MetaCyc_GJUB_6143_MONOMER

690. Phosphoenolpyruvate:glycerone phosphotransferase, EC 2.7.1.121
   pyruvate + glycerone phosphate ⇌ glycerone + phosphoenolpyruvate  (intracellular)
   Genes: MetaCyc_GJUB_2267_MONOMER

691. MNXR22557_i
   pyruvate + hydroxylamine ⇌ H2O + pyruvate oxime  (intracellular)

692. MNXR49244_i, EC 1.1.5.-
   pyruvate + an electron-transfer-related quinol ⇌ an electron-transfer-related quinone + (R)-lactate  (intracellular)

693. MNXR49865_i, EC 1.1.5.3
   glycerone phosphate + an electron-transfer-related quinol ⇌ an electron-transfer-related quinone + sn-glycerol 3-phosphate(2-)  (intracellular)
   Genes: MetaCyc_GJUB_421_MONOMER or MetaCyc_GJUB_3487_MONOMER

694. MNXR63856_i
   sn-glycerol 1-phosphate(2-) + a diacylglycerol prolipoprotein ⇌ a prolipoprotein + sn-glycerol 3-phosphate(2-)  (intracellular)
   Genes: MetaCyc_GJUB_764_MONOMER

695. MNXR61799_i, EC 3.4.23.36
   a prolipoprotein + H2O ⇌ a cleaved lipoprotein signal peptide + lipoprotein  (intracellular)
   Genes: MetaCyc_GJUB_6885_MONOMER or MetaCyc_GJUB_4083_MONOMER

696. MNXR55516_i, EC 1.1.5.3, 1.1.99.5
   Ubiquinone-8 + sn-glycerol 3-phosphate(2-) ⇌ ubiquinol-8 + glycerone phosphate  (intracellular)
   Genes: MetaCyc_GJUB_421_MONOMER or MetaCyc_GJUB_3487_MONOMER

697. RXN-13805
   hexadecanedioyl-CoA: C37H60N7O19P3S + sn-glycerol 3-phosphate(2-) ⇌ CoA + 1-C16:0-DCA-2-LPA: C19H35O9P  (intracellular)

698. Glycerophosphodiester glycerophosphohydrolase, EC 3.1.4.46
   H2O + glycerol 1-phosphodiester ⇌ H(+) + sn-glycerol 3-phosphate(2-) + a primary alcohol  (intracellular)
   Genes: MetaCyc_GJUB_3501_MONOMER or MetaCyc_GJUB_3402_MONOMER

699. MNXR61809_i, EC 3.4.24.57
   H2O + a O-sialoglycoprotein ⇌ a peptide  (intracellular)
   Genes: MetaCyc_GJUB_3418_MONOMER

700. MNXR61783_i, EC 3.4.21.83, 3.4.24.16, 3.4.24.70
   oligopeptide ⇌ a peptide  (intracellular)
   Genes: MetaCyc_GJUB_2717_MONOMER

701. MNXR22554_i, EC 3.5.3.1
   H(+) + urea + L-canaline ⇌ L-canavanine + H2O  (intracellular)
   Genes: MetaCyc_GJUB_5052_MONOMER or MetaCyc_GJUB_5520_MONOMER or MetaCyc_GJUB_3296_MONOMER

702. MNXR62633_i, EC 2.8.1.7
   H(+) + L-cysteine zwitterion + a sulfur acceptor ⇌ L-alanine zwitterion + S-sulfanyl-[acceptor]  (intracellular)
   Genes: MetaCyc_GJUB_3963_MONOMER

703. MNXR9881_i, EC 3.6.1.5
   2 H2O + CTP(3-) ⇌ H(+) + 2 H(+) + CMP + 2 phosphate  (intracellular)

704. NADPH2:quinone oxidoreductase, EC 1.6.5.5
   a quinone + NADPH ⇌ NADP(+) + semiquinone  (intracellular)
   Genes: MetaCyc_GJUB_6570_MONOMER or MetaCyc_GJUB_5837_MONOMER or MetaCyc_GJUB_2120_MONOMER or MetaCyc_GJUB_3435_MONOMER

705. MNXR62701_i
   H(+) + NADPH + selenodiglutathione(2-) ⇌ H(+) + NADP(+) + glutathione + glutathioselenol(1-)  (intracellular)

706. MNXR20437_i, EC 2.5.1.18
   glutathione + RX ⇌ HX + a glutathione-toxin conjugate  (intracellular)
   Genes: MetaCyc_GJUB_175_MONOMER or MetaCyc_GJUB_520_MONOMER or MetaCyc_GJUB_1279_MONOMER or MetaCyc_GJUB_1922_MONOMER or MetaCyc_GJUB_2378_MONOMER or MetaCyc_GJUB_2863_MONOMER or MetaCyc_GJUB_3174_MONOMER or MetaCyc_GJUB_3303_MONOMER or MetaCyc_GJUB_3645_MONOMER or MetaCyc_GJUB_4240_MONOMER or MetaCyc_GJUB_4348_MONOMER or MetaCyc_GJUB_4734_MONOMER or MetaCyc_GJUB_4848_MONOMER or MetaCyc_GJUB_5102_MONOMER or MetaCyc_GJUB_5108_MONOMER or MetaCyc_GJUB_5369_MONOMER or MetaCyc_GJUB_5463_MONOMER or MetaCyc_GJUB_5468_MONOMER or MetaCyc_GJUB_5498_MONOMER or MetaCyc_GJUB_5682_MONOMER or MetaCyc_GJUB_5824_MONOMER or MetaCyc_GJUB_6370_MONOMER or MetaCyc_GJUB_3305_MONOMER or MetaCyc_GJUB_5847_MONOMER

707. MNXR23659_i, EC 2.3.2.2
   hypoglycin A + glutathione ⇌ hypoglycin B + L-cysteinylglycine  (intracellular)
   Genes: MetaCyc_GJUB_917_MONOMER or MetaCyc_GJUB_2677_MONOMER or MetaCyc_GJUB_4673_MONOMER

708. MNXR62674_i, EC 1.8.4.9
   3 H(+) + selenous acid + AMP + glutathione disulfide(2-) ⇌ 2 H(+) + adenosine 5'-phosphoselenate + 2 glutathione  (intracellular)

709. MNXR20655_i, EC 1.8.4.-
   2 glutathione + an oxidized glutaredoxin ⇌ glutathione disulfide(2-) + a reduced glutaredoxin  (intracellular)

710. MNXR24028_i, EC 1.20.4.1
   H2O + arsenite(1-) + an oxidized glutaredoxin ⇌ a reduced glutaredoxin + arsenate(2-)  (intracellular)
   Genes: MetaCyc_GJUB_1087_MONOMER or MetaCyc_GJUB_4741_MONOMER or MetaCyc_GJUB_5242_MONOMER

711. MNXR3146_i, EC 1.1.1.86
   H(+) + (S)-2-hydroxy-2-ethyl-3-oxobutanoate + NADPH ⇌ (2R,3R)-2,3-dihydroxy-3-methylpentanoate + NADP(+)  (intracellular)
   Genes: MetaCyc_GJUB_1240_MONOMER

712. MNXR6719_i, EC 1.1.1.128, 1.1.1.264
   H(+) + NADPH + 5-dehydro-D-gluconate ⇌ L-idonate + NADP(+)  (intracellular)
   Genes: MetaCyc_GJUB_5553_MONOMER

713. RXN0-7021
   2-dehydro-L-idonate + NADPH + H(+) ⇌ L-idonate + NADP(+)  (intracellular)

714. MNXR5632_i, EC 1.1.1.-, 1.1.1.42
   H(+) + oxalatosuccinate(3-) + NADPH ⇌ D-threo-isocitrate(3-) + NADP(+)  (intracellular)
   Genes: MetaCyc_GJUB_1184_MONOMER or MetaCyc_GJUB_3079_MONOMER

715. MNXR444_i, EC 4.2.1.3
   H2O + cis-aconitate(3-) ⇌ D-threo-isocitrate(3-)  (intracellular)
   Genes: MetaCyc_GJUB_4420_MONOMER or MetaCyc_GJUB_4435_MONOMER or MetaCyc_GJUB_5325_MONOMER or MetaCyc_GJUB_6011_MONOMER

716. RXN-14047
   citrate ⇌ D-threo-isocitrate(3-)  (intracellular)
   Genes: MetaCyc_GJUB_4420_MONOMER or MetaCyc_GJUB_4435_MONOMER or MetaCyc_GJUB_5325_MONOMER or MetaCyc_GJUB_6011_MONOMER

717. RXN0-7020
   2,5-didehydro-D-gluconate + NADPH + H(+) ⇌ 2-dehydro-L-idonate + NADP(+)  (intracellular)
   Genes: MetaCyc_GJUB_268_MONOMER

718. 5-dehydro-D-gluconate:NADP+ 2-oxidoreductase, EC 1.1.1.-, 1.1.1.215
   H(+) + NADPH + 2,5-didehydro-D-gluconate ⇌ NADP(+) + 5-dehydro-D-gluconate  (intracellular)

719. MNXR49698_i, EC 2.1.1.-
   S-adenosyl-L-homocysteine + a methylated methyl acceptor ⇌ S-adenosyl-L-methionine + a demethylated methyl acceptor  (intracellular)

720. MNXR24137_i, EC 3.2.2.27
   uracil + an AP(apurinic or apyrimidinic) site created by glycosylic bond cleavage ⇌ a DNA with uracil  (intracellular)
   Genes: MetaCyc_GJUB_6214_MONOMER

721. MNXR62269_i, EC 2.7.8.-
   UDP-N-acetylmuramoyl-L-alanyl-D-glutamyl-6-carboxy-L-lysyl-D-alanyl-D-alanine + trans,octacis-decaprenyl phosphate ⇌ N-acetylmuramoyl-pentapeptide-diphospho-decaprenol + UMP(2-)  (intracellular)
   Genes: MetaCyc_GJUB_786_MONOMER

722. MNXR62270_i, EC 2.4.1.227
   H(+) + N-acetylglucosamine--N-acetylmuramyl-(pentapeptide) pyrophosphoryl-decaprenol + UDP ⇌ N-acetylmuramoyl-pentapeptide-diphospho-decaprenol + UDP-N-acetyl-alpha-D-glucosamine(2-)  (intracellular)
   Genes: MetaCyc_GJUB_789_MONOMER

723. MNXR62354_i, EC 2.4.1.227
   H(+) + N-acetylmuramoyl-L-alanyl-D-glutamyl-L-lysyl-D-alanine-diphosphoundecaprenyl-N-acetylglucosamine + UDP ⇌ N-acetylmuramoyl-L-alanyl-γ-D-glutamyl-L-lysyl- D-alanyl-diphosphoundecaprenol + UDP-N-acetyl-alpha-D-glucosamine(2-)  (intracellular)
   Genes: MetaCyc_GJUB_789_MONOMER

724. MNXR37391_i, EC 2.7.8.13
   ditrans,octacis-undecaprenyl phosphate + UDP-N-acetylmuramoyl-L-alanyl-γ-D-glutamyl-L-lysyl-D-alanine ⇌ N-acetylmuramoyl-L-alanyl-γ-D-glutamyl-L-lysyl- D-alanyl-diphosphoundecaprenol + UMP(2-)  (intracellular)
   Genes: MetaCyc_GJUB_786_MONOMER

725. MNXR37458_i, EC 2.7.8.31
   UDP-D-glucose(2-) + ditrans,octacis-undecaprenyl phosphate ⇌ α-D-glucopyranosyl-diphosphoundecaprenol + UMP(2-)  (intracellular)
   Genes: MetaCyc_GJUB_4479_MONOMER

726. MNXR36198_i, EC 2.7.8.13
   UDP-N-acetylmuramoyl-L-alanyl-gamma-D-glutamyl-L-lysyl-D-alanyl-D-alanine(3-) + ditrans,octacis-undecaprenyl phosphate ⇌ undecaprenyldiphosphonato-N-acetylmuramoyl-L-alanyl-D-gamma-glutamyl-L-lysyl-D-alanyl-D-alanine + UMP(2-)  (intracellular)
   Genes: MetaCyc_GJUB_786_MONOMER

727. RXN-13772
   L-glucono-1,5-lactone: C6H10O6 + H2O ⇌ L-gluconate: C6H11O7 + H(+)  (intracellular)

728. R05391, EC 5.5.1.7
   3-chloro-cis,cis-muconate(2-) ⇌ 4-carboxylatomethylenebut-2-en-4-olide + Cl(-)  (intracellular)
   Genes: MetaCyc_GJUB_6814_MONOMER

729. MNXR20904_i
   H2O + 3-chlorobenzoate ⇌ H(+) + Cl(-) + 3-hydroxybenzoate  (intracellular)

730. MNXR18699_i, EC 4.5.1.-
   H(+) + 3,5-dichloro-2-methyl-muconolactone ⇌ Cl(-) + 3-chloro-2-methyl-dienelactone  (intracellular)

731. MNXR10796_i
   H2O + 3-chloro-2-methyl-dienelactone ⇌ 3 H(+) + 3-chloro-2-methyl-maleylacetate  (intracellular)

732. MNXR61965_i, EC 5.3.1.12
   keto-D-fructuronate ⇌ D-glucuronate  (intracellular)

733. MNXR64196_i, EC 2.3.1.117
   H2O + (S)-2,3,4,5-tetrahydrodipicolinate(2-) + succinyl-CoA ⇌ CoA + L-2-succinylamino-6-oxoheptanedioate(3-)  (intracellular)
   Genes: MetaCyc_GJUB_385_MONOMER or MetaCyc_GJUB_4067_MONOMER

734. RXN-13775
   D-idonate: C6H11O7 ⇌ 2-dehydro-3-deoxy-D-galactonate + H2O  (intracellular)

735. MNXR61980_i, EC 2.3.1.46
   CoA + O-succinyl-L-homoserinate(1-) ⇌ L-homoserine zwitterion + succinyl-CoA  (intracellular)

736. MNXR22956_i, EC 4.2.1.17
   a cis-2-enoyl-CoA + H2O ⇌ a (3R)-3-hydroxyacyl-CoA  (intracellular)
   Genes: MetaCyc_GJUB_6549_MONOMER or MetaCyc_GJUB_6561_MONOMER or MetaCyc_GJUB_6579_MONOMER or MetaCyc_GJUB_6587_MONOMER or MetaCyc_GJUB_399_MONOMER or MetaCyc_GJUB_400_MONOMER or MetaCyc_GJUB_586_MONOMER or MetaCyc_GJUB_1300_MONOMER or MetaCyc_GJUB_1691_MONOMER or MetaCyc_GJUB_1737_MONOMER or MetaCyc_GJUB_2406_MONOMER or MetaCyc_GJUB_2489_MONOMER or MetaCyc_GJUB_2623_MONOMER or MetaCyc_GJUB_2831_MONOMER or MetaCyc_GJUB_2844_MONOMER or MetaCyc_GJUB_3167_MONOMER or MetaCyc_GJUB_3208_MONOMER or MetaCyc_GJUB_3430_MONOMER or MetaCyc_GJUB_3881_MONOMER or MetaCyc_GJUB_3883_MONOMER or MetaCyc_GJUB_3951_MONOMER or MetaCyc_GJUB_3952_MONOMER or MetaCyc_GJUB_4119_MONOMER or MetaCyc_GJUB_4405_MONOMER or MetaCyc_GJUB_4413_MONOMER or MetaCyc_GJUB_4498_MONOMER or MetaCyc_GJUB_4519_MONOMER or MetaCyc_GJUB_4656_MONOMER or MetaCyc_GJUB_4772_MONOMER or MetaCyc_GJUB_4903_MONOMER or MetaCyc_GJUB_4907_MONOMER or MetaCyc_GJUB_4952_MONOMER or MetaCyc_GJUB_4954_MONOMER or MetaCyc_GJUB_5147_MONOMER or MetaCyc_GJUB_5400_MONOMER or MetaCyc_GJUB_5796_MONOMER or MetaCyc_GJUB_5905_MONOMER or MetaCyc_GJUB_6088_MONOMER or MetaCyc_GJUB_367_MONOMER or MetaCyc_GJUB_897_MONOMER or MetaCyc_GJUB_1768_MONOMER or MetaCyc_GJUB_4899_MONOMER

737. MNXR22800_i
   2 a biotinylated [BCCP monomer] ⇌ a biotinylated [BCCP dimer]  (intracellular)

738. MNXR21031_i
   (5-hydroxyindol-3-yl)acetaldehyde + L-cysteine zwitterion ⇌ 5-hydroxyindole thiazolidine carboxylate + H2O  (intracellular)

739. MNXR23192_i
   H(+) + HSO(3)(-) ⇌ HSO(3)(-)  (intracellular)

740. MNXR21811_i, EC 1.8.99.1
   3 H2O + [DsrC] persulfide ⇌ HSO(3)(-) + a DsrC protein with an intramolecular disulfide bond  (intracellular)

741. MNXR24189_i
   H(+) + heptosyl-Kdo2-lipid IVA + ADP ⇌ (KDO)2-lipid IVA + ADP-L-glycero-beta-D-manno-heptose  (intracellular)
   Genes: MetaCyc_GJUB_6281_MONOMER

742. MNXR37961_i, EC 2.4.-.-
   H(+) + ADP + lipid A-core ⇌ ADP-L-glycero-beta-D-manno-heptose + galactosyl-(glucosyl)3-(heptosyl)3-Kdo2-lipid A-bisphosphate  (intracellular)

743. MNXR63881_i, EC 2.4.1.58
   H(+) + UDP + galactosyl-(glucosyl)3-(heptosyl)3-Kdo2-lipid A-bisphosphate ⇌ UDP-D-glucose(2-) + galactosyl-(glucosyl)2-(heptosyl)3-Kdo2-lipid A-bisphosphate  (intracellular)

744. MNXR63880_i, EC 2.4.1.73
   H(+) + UDP + galactosyl-(glucosyl)2-(heptosyl)3-Kdo2-lipid A-bisphosphate ⇌ UDP-D-glucose(2-) + galactosyl-glucosyl-(heptosyl)3-Kdo2-lipid A-bisphosphate  (intracellular)

745. MNXR63879_i, EC 2.4.1.44
   H(+) + UDP + galactosyl-glucosyl-(heptosyl)3-Kdo2-lipid A-bisphosphate ⇌ UDP-alpha-D-galactose + glucosyl-(heptosyl)3-Kdo2-lipid A-bisphosphate  (intracellular)

746. MNXR37957_i, EC 2.7.1.-
   H(+) + ADP + glucosyl-(heptosyl)3-Kdo2-lipid A-bisphosphate ⇌ ATP + glucosyl-(heptosyl)3-Kdo2-lipid A-phosphate  (intracellular)

747. MNXR37956_i, EC 2.4.-.-
   H(+) + ADP + glucosyl-(heptosyl)3-Kdo2-lipid A-phosphate ⇌ ADP-L-glycero-beta-D-manno-heptose + glucosyl-(heptosyl)2-Kdo2-lipid A-phosphate  (intracellular)

748. MNXR37955_i, EC 2.7.1.-
   H(+) + ADP + glucosyl-(heptosyl)2-Kdo2-lipid A-phosphate ⇌ ATP + glucosyl-(heptosyl)2-Kdo2-lipid A  (intracellular)

749. MNXR63878_i, EC 2.4.1.-
   H(+) + UDP + glucosyl-(heptosyl)2-Kdo2-lipid A ⇌ UDP-D-glucose(2-) + (heptosyl)2-Kdo2-lipid A  (intracellular)

750. MNXR37951_i, EC 2.-.-.-
   H(+) + ADP + (heptosyl)2-Kdo2-lipid A ⇌ ADP-L-glycero-beta-D-manno-heptose + heptosyl-Kdo2-lipid A  (intracellular)

751. MNXR37953_i, EC 2.4.-.-
   2 H(+) + ADP-L-glycero-beta-D-manno-heptose + Kdo2-lipid A(6-) ⇌ ADP + heptosyl-Kdo2-lipid A  (intracellular)
   Genes: MetaCyc_GJUB_6281_MONOMER

752. MNXR21389_i, EC 2.4.99.14, 2.4.99.15
   H(+) + CMP + (KDO)3-lipid IVA ⇌ CMP-3-deoxy-D-manno-octulosonate + (KDO)2-lipid IVA  (intracellular)
   Genes: MetaCyc_GJUB_6280_MONOMER

753. CMP-3-deoxy-D-manno-oct-2-ulosonate:(KDO)3-lipid IVA 3-deoxy-D-manno-oct-2-ulosonate transferase [(2->4) glycosidic bond-forming], EC 2.4.99.15
   H(+) + CMP + α-Kdo-(2->8)-[α-Kdo-(2->4)]-α-Kdo-(2->4)-α-Kdo-(2->6)-lipid IVA ⇌ α-Kdo-(2->8)-α-Kdo-(2->4)-α-Kdo-(2->6)-lipid IVA + CMP-3-deoxy-D-manno-octulosonate  (intracellular)
   Genes: MetaCyc_GJUB_6280_MONOMER

754. CMP-3-deoxy-D-manno-oct-2-ulosonate:(KDO)2-lipid IVA 3-deoxy-D-manno-oct-2-ulosonate transferase [(2->8) glycosidic bond-forming], EC 2.4.99.14
   H(+) + CMP + α-Kdo-(2->8)-α-Kdo-(2->4)-α-Kdo-(2->6)-lipid IVA ⇌ CMP-3-deoxy-D-manno-octulosonate + (KDO)2-lipid IVA  (intracellular)
   Genes: MetaCyc_GJUB_6280_MONOMER

755. MNXR24204_i
   KDOIII-lipopolysaccharide + CMP ⇌ a lipopolysaccharide + CMP-3-deoxy-D-manno-octulosonate  (intracellular)
   Genes: MetaCyc_GJUB_6280_MONOMER

756. MNXR21244_i
   10-formyltetrahydrofolate(2-) + N5-hydroxy-L-ornithine ⇌ N5-formyl-N5-hydroxy-L-ornithine + (6S)-5,6,7,8-tetrahydrofolate  (intracellular)
   Genes: MetaCyc_GJUB_2604_MONOMER

757. MNXR62026_i, EC 2.1.2.9
   (6S)-5,6,7,8-tetrahydrofolate + N-formylmethionyl-tRNA(fMet) ⇌ 10-formyltetrahydrofolate(2-) + L-methionyl-tRNA(fMet)  (intracellular)
   Genes: MetaCyc_GJUB_6112_MONOMER

758. MNXR57496_i, EC 1.11.1.11
   H(+) + ascorbate + L-dehydroascorbate ⇌ 2 Ascorbate radical  (intracellular)

759. MNXR56782_i, EC 1.11.1.11
   2 H2O + 2 Ascorbate radical ⇌ 2 H(+) + 2 ascorbate + hydrogen peroxide  (intracellular)

760. MNXR22154_i, EC 1.11.1.11
   H(+) + 2 ascorbate + hydrogen peroxide ⇌ ascorbate + 2 H2O + L-dehydroascorbate  (intracellular)

761. MNXR22392_i
   H(+) + H2O + L-dehydroascorbate ⇌ dehydroascorbate (bicyclic form)  (intracellular)

762. MNXR22397_i
   3 H(+) + cyclic-2,3-O-oxalyl-L-threonate ⇌ dehydroascorbate (bicyclic form)  (intracellular)

763. MNXR22391_i
   H(+) + 2,3-diketogulonate ⇌ dehydroascorbate (bicyclic form)  (intracellular)

764. MNXR22393_i
   3 H(+) + L-threonate + oxalate(2-) ⇌ hydrogen peroxide + dehydroascorbate (bicyclic form)  (intracellular)

765. citrate hydroxymutase, EC 4.2.1.3
   isocitrate(3-) ⇌ citrate  (intracellular)
   Genes: AXYL_04420 or AXYL_04435 or AXYL_05325 or AXYL_05733 or AXYL_06011

766. 3-isopropylmalate dehydratase, EC 4.2.1.33
   (2S)-2-isopropylmalate(2-) ⇌ (2R,3S)-3-isopropylmalate(2-)  (intracellular)
   Genes: AXYL_02234 or AXYL_02693 or AXYL_06237 or AXYL_02235 or AXYL_02694 or AXYL_06236 or MetaCyc_GJUB_2234_MONOMER or MetaCyc_GJUB_2235_MONOMER or MetaCyc_GJUB_2693_MONOMER or MetaCyc_GJUB_2694_MONOMER or MetaCyc_GJUB_6236_MONOMER or MetaCyc_GJUB_6237_MONOMER

767. MNXR62032_i, EC 5.1.99.1
   (S)-methylmalonyl-CoA ⇌ (R)-methylmalonyl-CoA  (intracellular)

768. MNXR22022_i, EC 3.1.1.1
   H2O + benzyl-6-hydroxy-2-cyclohexene-on-oyl ⇌ H(+) + benzyl alcohol + 6-hydroxy-2-cyclohexen-one-carboxylate  (intracellular)
   Genes: MetaCyc_GJUB_3518_MONOMER or MetaCyc_GJUB_4280_MONOMER or MetaCyc_GJUB_652_MONOMER

769. MNXR22021_i, EC 3.1.1.1
   H2O + salicyl-6-hydroxy-2-cyclohexene-on-oyl ⇌ H(+) + salicyl alcohol + 6-hydroxy-2-cyclohexen-one-carboxylate  (intracellular)
   Genes: MetaCyc_GJUB_3518_MONOMER or MetaCyc_GJUB_4280_MONOMER or MetaCyc_GJUB_652_MONOMER

770. benzoyl-CoA:benzyl alcohol O-benzoyltransferase, EC 2.3.1.196
   CoA + benzyl benzoate ⇌ benzoyl-CoA + benzyl alcohol  (intracellular)

771. MNXR9766_i, EC 3.1.2.23
   H2O + benzoyl-CoA ⇌ H(+) + CoA + benzoate  (intracellular)

772. MNXR21353_i
   H2O + benzyl benzoate ⇌ H(+) + benzoate + benzyl alcohol  (intracellular)

773. MNXR61823_i, EC 3.7.1.8
   H(+) + benzoate + 2-Hydroxy-2,4-pentadienoate ⇌ 2,6-dioxo-6-phenylhexa-3-enoate + H2O  (intracellular)

774. MNXR62925_i
   2,6-dioxo-6-phenylhexa-3-enoate ⇌ 2,6-Dioxo-6-phenylhexa-3-enoate  (intracellular)

775. RXN-14006
   S-methyl-5-thio-D-ribulose 1-phosphate(2-) ⇌ 1-methylthio-xylulose 5-phosphate: C6H11O7PS  (intracellular)

776. MNXR63884_i, EC 3.2.1.33
   H2O + limit dextrin ⇌ alpha-maltotetraose + a debranched limit dextrin  (intracellular)
   Genes: MetaCyc_GJUB_3243_MONOMER

777. MNXR19762_i, EC 3.2.1.33
   beta-D-glucose + a debranched limit dextrin ⇌ a limit dextrin with short branches + H2O  (intracellular)